A KEGG organism pathway
Organism: Streptococcus pyogenes MGAS15252 (serotype M59) (Prokaryotes > Bacteria > Bacilli > Streptococcus)
Genes are placed on KEGG's reference pathway by orthology. The organism may not use every step.

[Reaction sequence 1]
1) Acetyl-[acyl-carrier protein] + Malonyl-[acyl-carrier protein] => Acetoacetyl-[acp]. Acetyl-[acyl-carrier protein] + Malonyl-[acyl-carrier protein] <=> Acetoacetyl-[acp] + CO2 + Acyl-carrier protein (R04355, EC 2.3.1.179). Catalysed by 3-oxoacyl-[acyl-carrier-protein] synthase II: fabF (MGAS15252_1335).
2) Acetoacetyl-[acp] => (3R)-3-Hydroxybutanoyl-[acyl-carrier protein]. (3R)-3-Hydroxybutanoyl-[acyl-carrier protein] + NADP+ <=> Acetoacetyl-[acp] + NADPH + H+ (R04533, EC 1.1.1.100). Catalysed by 3-oxoacyl-[acyl-carrier protein] reductase: MGAS15252_0392, fabG (MGAS15252_1336).
3) (3R)-3-Hydroxybutanoyl-[acyl-carrier protein] => But-2-enoyl-[acyl-carrier protein]. (3R)-3-Hydroxybutanoyl-[acyl-carrier protein] <=> But-2-enoyl-[acyl-carrier protein] + H2O (R04428, EC 4.2.1.59). Catalysed by 3-hydroxyacyl-[acyl-carrier-protein] dehydratase: fabZ (MGAS15252_1333).
4) But-2-enoyl-[acyl-carrier protein] => Butyryl-[acp]. Butyryl-[acp] + NAD+ <=> But-2-enoyl-[acyl-carrier protein] + NADH + H+ (R04429, EC 1.3.1.9). Catalysed by enoyl-[acyl-carrier protein] reductase II: fabK (MGAS15252_1338).
5) Butyryl-[acp] + Malonyl-[acyl-carrier protein] => 3-Oxohexanoyl-[acp]. Butyryl-[acp] + Malonyl-[acyl-carrier protein] <=> 3-Oxohexanoyl-[acp] + CO2 + Acyl-carrier protein (R04952, EC 2.3.1.179). Catalysed by 3-oxoacyl-[acyl-carrier-protein] synthase II: fabF.
6) 3-Oxohexanoyl-[acp] => (3R)-3-Hydroxyhexanoyl-[acyl-carrier protein]. (3R)-3-Hydroxyhexanoyl-[acyl-carrier protein] + NADP+ <=> 3-Oxohexanoyl-[acp] + NADPH + H+ (R04953, EC 1.1.1.100). Catalysed by 3-oxoacyl-[acyl-carrier protein] reductase: MGAS15252_0392, fabG.
7) (3R)-3-Hydroxyhexanoyl-[acyl-carrier protein] => trans-Hex-2-enoyl-[acp]. (3R)-3-Hydroxyhexanoyl-[acyl-carrier protein] <=> trans-Hex-2-enoyl-[acp] + H2O (R04954, EC 4.2.1.59). Catalysed by 3-hydroxyacyl-[acyl-carrier-protein] dehydratase: fabZ.
8) trans-Hex-2-enoyl-[acp] => Hexanoyl-[acp]. Hexanoyl-[acp] + NAD+ <=> trans-Hex-2-enoyl-[acp] + NADH + H+ (R04955, EC 1.3.1.9). Catalysed by enoyl-[acyl-carrier protein] reductase II: fabK.
9) Hexanoyl-[acp] + Malonyl-[acyl-carrier protein] => 3-Oxooctanoyl-[acp]. Hexanoyl-[acp] + Malonyl-[acyl-carrier protein] <=> 3-Oxooctanoyl-[acp] + CO2 + Acyl-carrier protein (R04957, EC 2.3.1.179). Catalysed by 3-oxoacyl-[acyl-carrier-protein] synthase II: fabF.
10) 3-Oxooctanoyl-[acp] => (3R)-3-Hydroxyoctanoyl-[acyl-carrier protein]. (3R)-3-Hydroxyoctanoyl-[acyl-carrier protein] + NADP+ <=> 3-Oxooctanoyl-[acp] + NADPH + H+ (R04536, EC 1.1.1.100). Catalysed by 3-oxoacyl-[acyl-carrier protein] reductase: MGAS15252_0392, fabG.
11) (3R)-3-Hydroxyoctanoyl-[acyl-carrier protein] => trans-Oct-2-enoyl-[acp]. (3R)-3-Hydroxyoctanoyl-[acyl-carrier protein] <=> trans-Oct-2-enoyl-[acp] + H2O (R04537, EC 4.2.1.59). Catalysed by 3-hydroxyacyl-[acyl-carrier-protein] dehydratase: fabZ.
12) trans-Oct-2-enoyl-[acp] => Octanoyl-[acp]. Octanoyl-[acp] + NAD+ <=> trans-Oct-2-enoyl-[acp] + NADH + H+ (R04958, EC 1.3.1.9). Catalysed by enoyl-[acyl-carrier protein] reductase II: fabK.
13) Octanoyl-[acp] + Malonyl-[acyl-carrier protein] => 3-Oxodecanoyl-[acp]. Octanoyl-[acp] + Malonyl-[acyl-carrier protein] <=> 3-Oxodecanoyl-[acp] + CO2 + Acyl-carrier protein (R04960, EC 2.3.1.179). Catalysed by 3-oxoacyl-[acyl-carrier-protein] synthase II: fabF.
14) 3-Oxodecanoyl-[acp] => (3R)-3-Hydroxydecanoyl-[acyl-carrier protein]. (3R)-3-Hydroxydecanoyl-[acyl-carrier protein] + NADP+ <=> 3-Oxodecanoyl-[acp] + NADPH (R04534, EC 1.1.1.100). Catalysed by 3-oxoacyl-[acyl-carrier protein] reductase: MGAS15252_0392, fabG.
15) (3R)-3-Hydroxydecanoyl-[acyl-carrier protein] => trans-Dec-2-enoyl-[acp]. (3R)-3-Hydroxydecanoyl-[acyl-carrier protein] <=> trans-Dec-2-enoyl-[acp] + H2O (R04535, EC 4.2.1.59). Catalysed by 3-hydroxyacyl-[acyl-carrier-protein] dehydratase: fabZ.
16) trans-Dec-2-enoyl-[acp] => Decanoyl-[acp]. Decanoyl-[acp] + NAD+ <=> trans-Dec-2-enoyl-[acp] + NADH + H+ (R04961, EC 1.3.1.9). Catalysed by enoyl-[acyl-carrier protein] reductase II: fabK.
17) Decanoyl-[acp] + Malonyl-[acyl-carrier protein] => 3-Oxododecanoyl-[acp]. Decanoyl-[acp] + Malonyl-[acyl-carrier protein] <=> 3-Oxododecanoyl-[acp] + CO2 + Acyl-carrier protein (R04963, EC 2.3.1.179). Catalysed by 3-oxoacyl-[acyl-carrier-protein] synthase II: fabF.
18) 3-Oxododecanoyl-[acp] => (3R)-3-Hydroxydodecanoyl-[acyl-carrier protein]. (3R)-3-Hydroxydodecanoyl-[acyl-carrier protein] + NADP+ <=> 3-Oxododecanoyl-[acp] + NADPH + H+ (R04964, EC 1.1.1.100). Catalysed by 3-oxoacyl-[acyl-carrier protein] reductase: MGAS15252_0392, fabG.
19) (3R)-3-Hydroxydodecanoyl-[acyl-carrier protein] => trans-Dodec-2-enoyl-[acp]. (3R)-3-Hydroxydodecanoyl-[acyl-carrier protein] <=> trans-Dodec-2-enoyl-[acp] + H2O (R04965, EC 4.2.1.59). Catalysed by 3-hydroxyacyl-[acyl-carrier-protein] dehydratase: fabZ.
20) trans-Dodec-2-enoyl-[acp] => Dodecanoyl-[acyl-carrier protein]. Dodecanoyl-[acyl-carrier protein] + NAD+ <=> trans-Dodec-2-enoyl-[acp] + NADH + H+ (R04724, EC 1.3.1.9). Catalysed by enoyl-[acyl-carrier protein] reductase II: fabK.
21) Dodecanoyl-[acyl-carrier protein] + Malonyl-[acyl-carrier protein] => 3-Oxotetradecanoyl-[acp]. Dodecanoyl-[acyl-carrier protein] + Malonyl-[acyl-carrier protein] <=> 3-Oxotetradecanoyl-[acp] + CO2 + Acyl-carrier protein (R04726, EC 2.3.1.179). Catalysed by 3-oxoacyl-[acyl-carrier-protein] synthase II: fabF.
22) 3-Oxotetradecanoyl-[acp] => (3R)-3-Hydroxytetradecanoyl-[acyl-carrier protein]. (3R)-3-Hydroxytetradecanoyl-[acyl-carrier protein] + NADP+ <=> 3-Oxotetradecanoyl-[acp] + NADPH + H+ (R04566, EC 1.1.1.100). Catalysed by 3-oxoacyl-[acyl-carrier protein] reductase: MGAS15252_0392, fabG.
23) (3R)-3-Hydroxytetradecanoyl-[acyl-carrier protein] => trans-Tetradec-2-enoyl-[acp]. (3R)-3-Hydroxytetradecanoyl-[acyl-carrier protein] <=> trans-Tetradec-2-enoyl-[acp] + H2O (R04568, EC 4.2.1.59). Catalysed by 3-hydroxyacyl-[acyl-carrier-protein] dehydratase: fabZ.
24) trans-Tetradec-2-enoyl-[acp] => Tetradecanoyl-[acp]. Tetradecanoyl-[acp] + NAD+ <=> trans-Tetradec-2-enoyl-[acp] + NADH + H+ (R04966, EC 1.3.1.9). Catalysed by enoyl-[acyl-carrier protein] reductase II: fabK.
25) Tetradecanoyl-[acp] + Malonyl-[acyl-carrier protein] => 3-Oxohexadecanoyl-[acp]. Tetradecanoyl-[acp] + Malonyl-[acyl-carrier protein] <=> 3-Oxohexadecanoyl-[acp] + CO2 + Acyl-carrier protein (R04968, EC 2.3.1.179). Catalysed by 3-oxoacyl-[acyl-carrier-protein] synthase II: fabF.
26) 3-Oxohexadecanoyl-[acp] => (3R)-3-Hydroxypalmitoyl-[acyl-carrier protein]. (3R)-3-Hydroxypalmitoyl-[acyl-carrier protein] + NADP+ <=> 3-Oxohexadecanoyl-[acp] + NADPH + H+ (R04543, EC 1.1.1.100). Catalysed by 3-oxoacyl-[acyl-carrier protein] reductase: MGAS15252_0392, fabG.
27) (3R)-3-Hydroxypalmitoyl-[acyl-carrier protein] => trans-Hexadec-2-enoyl-[acp]. (3R)-3-Hydroxypalmitoyl-[acyl-carrier protein] <=> trans-Hexadec-2-enoyl-[acp] + H2O (R04544, EC 4.2.1.59). Catalysed by 3-hydroxyacyl-[acyl-carrier-protein] dehydratase: fabZ.
28) trans-Hexadec-2-enoyl-[acp] => Hexadecanoyl-[acp]. Hexadecanoyl-[acp] + NAD+ <=> trans-Hexadec-2-enoyl-[acp] + NADH + H+ (R04969, EC 1.3.1.9). Catalysed by enoyl-[acyl-carrier protein] reductase II: fabK.

[Reaction sequence 2 (genes listed for only part of it)]
1) Acetyl-CoA => Malonyl-CoA. ATP + Acetyl-CoA + HCO3- <=> ADP + Orthophosphate + Malonyl-CoA (R00742, EC 6.4.1.2). Catalysed by acetyl-CoA carboxylase, biotin carboxylase subunit: accC (MGAS15252_1332); acetyl-CoA carboxylase carboxyl transferase subunit alpha: accA (MGAS15252_1330); acetyl-CoA carboxylase carboxyl transferase subunit beta: accD (MGAS15252_1331); acetyl-CoA carboxylase biotin carboxyl carrier protein: accB (MGAS15252_1334).
2) Malonyl-CoA => Malonyl-[acyl-carrier protein]. Malonyl-CoA + Acyl-carrier protein <=> CoA + Malonyl-[acyl-carrier protein] (R01626, EC 2.3.1.39). Catalysed by [acyl-carrier-protein] S-malonyltransferase: fabD (MGAS15252_1337).
3) From the substrate of step 1: Acetyl-CoA => Acetyl-[acyl-carrier protein]. Reaction R01624. No gene is listed for this step.
4) Acetyl-[acyl-carrier protein] + Malonyl-[acyl-carrier protein] => Acetoacetyl-[acp]. Reaction R04355 (fabF), as in step 1 of reaction sequence 1.
- Alternative to steps 3-4: Acetyl-CoA + Malonyl-[acyl-carrier protein] => Acetoacetyl-[acp]. Acetyl-CoA + Malonyl-[acyl-carrier protein] <=> Acetoacetyl-[acp] + CoA + CO2 (R10707, EC 2.3.1.180). Catalysed by 3-oxoacyl-[acyl-carrier-protein] synthase III: fabH (MGAS15252_1340).

[Further reactions]
- 3-Oxohexanoyl-CoA <=> Butanoyl-CoA + Acetyl-CoA. Acetyl-CoA + Butanoyl-CoA <=> CoA + 3-Oxohexanoyl-CoA (R01177, EC 2.3.1.9). Catalysed by acetyl-CoA C-acetyltransferase: atoB.1 (MGAS15252_0155), MGAS15252_0461, atoB.2 (MGAS15252_1240).
- Acetoacetyl-CoA <=> Acetyl-CoA. 2 Acetyl-CoA <=> CoA + Acetoacetyl-CoA (R00238, EC 2.3.1.9). Catalysed by acetyl-CoA C-acetyltransferase: atoB.1, MGAS15252_0461, atoB.2.
- Hexadecanoic acid => Palmitoyl-CoA. ATP + Hexadecanoic acid + CoA <=> AMP + Palmitoyl-CoA + Diphosphate (R01280, EC 6.2.1.3). Catalysed by long-chain-fatty-acid---CoA ligase: MGAS15252_0462.
- Hexadecanoyl-[acp] => 3-Oxostearoyl-[acp]. Hexadecanoyl-[acp] + Malonyl-[acyl-carrier protein] <=> 3-Oxostearoyl-[acp] + Acyl-carrier protein + CO2 (R07762, EC 2.3.1.179). Catalysed by 3-oxoacyl-[acyl-carrier-protein] synthase II: fabF.
- 3-Oxostearoyl-[acp] => (3R)-3-Hydroxyoctadecanoyl-[acyl-carrier protein]. 3-Oxostearoyl-[acp] + NADPH + H+ <=> (3R)-3-Hydroxyoctadecanoyl-[acyl-carrier protein] + NADP+ (R07763, EC 1.1.1.100). Catalysed by 3-oxoacyl-[acyl-carrier protein] reductase: MGAS15252_0392, fabG.
- (3R)-3-Hydroxyoctadecanoyl-[acyl-carrier protein] => (2E)-Octadecenoyl-[acp]. (3R)-3-Hydroxyoctadecanoyl-[acyl-carrier protein] <=> (2E)-Octadecenoyl-[acp] + H2O (R07764, EC 2.3.1.-, 4.2.1.-). Catalysed by 3-hydroxyacyl-[acyl-carrier-protein] dehydratase: fabZ.
- (2E)-Octadecenoyl-[acp] => Octadecanoyl-[acyl-carrier protein]. (2E)-Octadecenoyl-[acp] + NADH + H+ <=> Octadecanoyl-[acyl-carrier protein] + NAD+ (R07765, EC 1.3.1.9). Catalysed by enoyl-[acyl-carrier protein] reductase II: fabK.

The pathway described above: Fatty acid metabolism - Streptococcus pyogenes MGAS15252 (serotype M59)
KEGG pathway stg01212
Class: Pathway map

[Modules complete in this genome]
- beta-Oxidation, acyl-CoA synthesis (M00086)
- Fatty acid biosynthesis, initiation (M00082)
- Fatty acid biosynthesis, elongation (M00083)
